One subsystem of AGORA2 Salmonella enterica subsp enterica serovar Typhimurium str U288, a genome-scale metabolic model of Salmonella enterica subsp enterica serovar Typhimurium str U288, version 2.01: 37 reactions and 62 genes.

reaction | equation | compartment | EC | gene rule | PMID
6-phospho-beta-glucosidase | Water + Salicin 6-phosphate → 2-(Hydroxymethyl)phenol + D-Glucose 6-phosphate | cytosol | 3.2.1.86 | STU288_RS15640 or WP_000078785.1 or WP_001230141.1 or WP_001270489.1 | -
alpha-D-Glucose 6-phosphate ketol-isomerase | D-Glucose 6-phosphate ⇌ beta-D-glucose 6-phosphate | cytosol | 5.3.1.9 | STU288_RS21505 or WP_000790037.1 | -
beta-D-Glucose 6-phosphate ketol-isomerase | beta-D-glucose 6-phosphate ⇌ D-Fructose 6-phosphate | cytosol | 5.3.1.9 | WP_000790037.1 or STU288_RS21505 | -
Phosphofructokinase | ATP + D-Fructose 6-phosphate → ADP + D-Fructose 1,6-bisphosphate + proton | cytosol | 2.7.1.11 | 1171376.3.4319_22.peg or 1171376.3.634_23.peg | -
Fructose-Bisphosphate Aldolase | D-Fructose 1,6-bisphosphate ⇌ Dihydroxyacetone phosphate + Glyceraldehyde 3-phosphate | cytosol | 4.1.2.13 | 1171376.3.1492_4.peg or 1171376.3.3280_5.peg or 1171376.3.4037_5.peg | -
Triose-Phosphate Isomerase | Dihydroxyacetone phosphate ⇌ Glyceraldehyde 3-phosphate | cytosol | 5.3.1.1 | 1171376.3.4339_45.peg | -
Glyceraldehyde-3-Phosphate Dehydrogenase | Glyceraldehyde 3-phosphate + Nicotinamide adenine dinucleotide + hydrogenphosphate ⇌ 3-Phospho-D-glyceroyl phosphate + proton + Nicotinamide adenine dinucleotide - reduced | cytosol | 1.2.1.12, 1.2.1.59 | - | -
Acylphosphatase | 3-Phospho-D-glyceroyl phosphate + Water → 3-Phospho-D-glycerate + proton + hydrogenphosphate | cytosol | 3.6.1.7 | STU288_RS01805 | -
Phosphoglycerate Kinase | 3-Phospho-D-glycerate + ATP ⇌ 3-Phospho-D-glyceroyl phosphate + ADP | cytosol | 2.7.2.3 | 1171376.3.3281_30.peg | -
Diphosphoglyceromutase | 3-Phospho-D-glyceroyl phosphate ⇌ 2,3-bisphosphonato-D-glycerate(5-) + proton | cytosol | 5.4.2.4 | STU288_RS07010 or WP_001103643.1 or STU288_RS06905 | -
Phosphoglycerate Mutase | D-Glycerate 2-phosphate ⇌ 3-Phospho-D-glycerate | cytosol | 5.4.2.1, 5.4.2.11, 5.4.2.12 | 1171376.3.2223_33.peg or 1171376.3.3953_34.peg or 1171376.3.4872_33.peg | -
Fructose-Bisphosphatase | D-Fructose 1,6-bisphosphate + Water → D-Fructose 6-phosphate + hydrogenphosphate | cytosol | 3.1.3.11 | 1171376.3.4343_10.peg or 1171376.3.4686_8.peg | -
Glucose-6-Phosphate Isomerase | D-Glucose 6-phosphate ⇌ D-Fructose 6-phosphate | cytosol | 5.3.1.9 | 1171376.3.4480_27.peg | -
Phosphoglucomutase | D-Glucose 1-phosphate ⇌ D-Glucose 6-phosphate | cytosol | 5.4.2.2, 5.4.2.5, 5.4.2.8 | - | -
Salicin 6 phosphate glucohydrolase | Water + Salicin 6-phosphate → 2-(Hydroxymethyl)phenol + beta-D-glucose 6-phosphate | cytosol | 3.2.1.86 | (STU288_RS15640 or WP_001270489.1 or WP_000078785.1 or WP_001230141.1) or (STU288_RS15640 or WP_001230141.1 or WP_000078785.1 or WP_001270489.1) | -
Arbutin 6-phosphate glucohydrolase | Arbutin 6-phosphate + Water → D-Glucose 6-phosphate + Hydroquinone | cytosol | 3.2.1.86 | WP_001230141.1 or WP_000078785.1 or WP_001270489.1 or STU288_RS15640 | -
Arbutin 6-phosphate glucohydrolase | Arbutin 6-phosphate + Water → beta-D-glucose 6-phosphate + Hydroquinone | cytosol | 3.2.1.86 | (STU288_RS15640 or WP_001270489.1 or WP_000078785.1 or WP_001230141.1) or (WP_000078785.1 or WP_001230141.1 or WP_001270489.1 or STU288_RS15640) | -
alcohol dehydrogenase (ethanol) | Ethanol + Nicotinamide adenine dinucleotide ⇌ Acetaldehyde + proton + Nicotinamide adenine dinucleotide - reduced | cytosol | 1.1.1.1, 1.1.1.71 | (STU288_RS05215 or WP_001058724.1 or STU288_RS22855 or WP_000152563.1 or WP_000864924.1 or STU288_RS04285) or (WP_001058724.1 or STU288_RS05215 or STU288_RS22855 or WP_000152563.1 or STU288_RS04285 or WP_000864924.1) | -
Aldehyde Dehydrogenase (Acetaldehyde, NAD) | Acetaldehyde + Water + Nicotinamide adenine dinucleotide → Acetate + 2 proton + Nicotinamide adenine dinucleotide - reduced | cytosol | 1.2.1.3, 1.2.1.5 | WP_001097680.1 or WP_000183985.1 or STU288_RS16040 or WP_000153505.1 | -
Acetyl Coenzyme A Synthetase | Acetate + ATP + Coenzyme A → Acetyl-CoA + AMP + Diphosphate | cytosol | 6.2.1.1 | WP_000083882.1 or STU288_RS21775 | -
pyruvate dehydrogenase (dihydrolipoamide) reversible | S-Acetyldihydrolipoamide + Coenzyme A ⇌ Acetyl-CoA + dihydrolipoamide | cytosol | 2.3.1.12 | STU288_RS00775 | -
pyruvate dehydrogenase (dihydrolipoamide dehydrogenase) | dihydrolipoamide + Nicotinamide adenine dinucleotide → proton + lipoamide + Nicotinamide adenine dinucleotide - reduced | cytosol | 1.8.1.4 | STU288_RS11775 or WP_000972957.1 | -
Thiamin diphosphate carboxylase | Acetaldehyde + Thiamine diphosphate ⇌ Hydroxy ethyl Thiamin diphosphate | cytosol | - | STU288_RS08535 or STU288_RS08535 | -
aldehyde dehydrogenase D glyceraldehyde NAD | D-Glyceraldehyde + Water + Nicotinamide adenine dinucleotide → D-glycerate + 2 proton + Nicotinamide adenine dinucleotide - reduced | cytosol | - | WP_000153505.1 or STU288_RS16040 or WP_001097680.1 or WP_000183985.1 | -
6-phospho-beta-glucosidase | 6-Phospho-beta-D-glucosyl-(1,4)-D-glucose + Water → D-Glucose 6-phosphate + D-glucose | cytosol | 3.2.1.86 | (WP_000078785.1 or WP_001230141.1 or WP_001270489.1 or STU288_RS15640) or (STU288_RS15640 or WP_001270489.1 or WP_000078785.1 or WP_001230141.1) | -
aldose 1-epimerase (glucose), reversible | beta D-glucose ⇌ D-glucose | cytosol | 5.1.3.3 | (STU288_RS10710 or WP_001675468.1) or STU288_RS10695 | -
Hexokinase (D-Glucose:ATP) | ATP + D-glucose → ADP + D-Glucose 6-phosphate + proton | cytosol | 2.7.1.1, 2.7.1.2 | WP_000170380.1 or STU288_RS08525 | -
Enolase | D-Glycerate 2-phosphate ⇌ Water + Phosphoenolpyruvate | cytosol | 4.2.1.11 | 1171376.3.3151_3.peg | -
Pyruvate Kinase | ADP + proton + Phosphoenolpyruvate → ATP + Pyruvate | cytosol | 2.7.1.40 | 1171376.3.1227_36.peg or 1171376.3.686_36.peg | -
L-Lactate Dehydrogenase | L-lactate + Nicotinamide adenine dinucleotide ⇌ proton + Nicotinamide adenine dinucleotide - reduced + Pyruvate | cytosol | 1.1.1.27 | STU288_RS18875 or STU288_RS18875 | -
phosphoenolpyruvate synthase | ATP + Water + Pyruvate → AMP + 2 proton + Phosphoenolpyruvate + hydrogenphosphate | cytosol | 2.7.9.2 | WP_000069340.1 or STU288_RS03185 | -
fructose-1-phosphate kinase | ATP + D-Fructose 1-phosphate → ADP + D-Fructose 1,6-bisphosphate + proton | cytosol | 2.7.1.56 | (unknown gene and (WP_001520582.1 or STU288_RS07515 or WP_000091249.1)) or (STU288_RS10705 or WP_001049367.1) | -
Glucose-1-phosphatase, irreversible | D-Glucose 1-phosphate + Water → D-glucose + hydrogenphosphate | cytosol | - | WP_000965695.1 or STU288_RS01975 | -
glucose-1-phosphate adenylyltransferase | ATP + D-Glucose 1-phosphate + proton → ADP alpha-D-glucoside(2-) + Diphosphate | cytosol | 2.7.7.27 | (STU288_RS18075 or WP_000253995.1) and unknown gene | -
ATPD-glucose 6-phosphotransferase | ATP + beta D-glucose → ADP + beta-D-glucose 6-phosphate + proton | cytosol | 2.7.1.1 | STU288_RS08525 or WP_000170380.1 | -
3-Phospho-D-erythronate hydro-lyase | 3-Phospho-D-erythronate ⇌ Water + Phosphoenol-4-deoxy-3-tetrulosonate | cytosol | - | STU288_RS08025 or WP_001255561.1 | -
Phosphofructokinase | ATP + D-Tagatose 6-phosphate → ADP + proton + D-Tagatose 1,6-biphosphate | cytosol | 2.7.1.11 | ((WP_001520582.1 or STU288_RS07515 or WP_000091249.1) and unknown gene) or STU288_RS20715 or (STU288_RS10705 or WP_001049367.1) | -

Subsystem: Glycolysis/gluconeogenesis